One subsystem of Lactobacillus_reuteri_MM4_1A_ (opencobra/cobratoolbox), a genome-scale metabolic model of Limosilactobacillus reuteri MM4-1A: 3 reactions and 1 gene.

1. Myo-Inositol 1-Phosphatase, EC 3.1.3.25
   Water + 1D-myo-inositol 1-phosphate(2-) -> myo-inositol + hydrogenphosphate  (cytosol)
   Genes: 548485.3.peg.1030

2. Myo-Inositol 3-Phosphatase, EC 3.1.3.25
   Water + 1D-myo-inositol 3-phosphate(2-) -> myo-inositol + hydrogenphosphate  (cytosol)
   Genes: 548485.3.peg.1030

3. Myo-Inositol 4-Phosphatase, EC 3.1.3.25
   Water + 1D-myo-inositol 4-phosphate(2-) -> myo-inositol + hydrogenphosphate  (cytosol)
   Genes: 548485.3.peg.1030

Subsystem: Inositol phosphate metabolism